# Histidine metabolism - Neisseria meningitidis alpha710 (serogroup B)
KEGG pathway nmp00340
Organism: Neisseria meningitidis alpha710 (serogroup B) (Prokaryotes > Bacteria > Betaproteobacteria > Neisseria)
Derived from the reference map by orthology, which does not show that the pathway is active here.
Class: Metabolism > Amino acid metabolism

Histidine biosynthesis, PRPP => histidine (module M00026, complete in this genome)
(1) 5-Phospho-alpha-D-ribose 1-diphosphate <=> 1-(5-Phospho-D-ribosyl)-ATP. 1-(5-Phospho-D-ribosyl)-ATP + Diphosphate <=> ATP + 5-Phospho-alpha-D-ribose 1-diphosphate (R01071, EC 2.4.2.17). Catalysed by ATP phosphoribosyltransferase: NMBB_1809; ATP phosphoribosyltransferase regulatory subunit: hisZ (NMBB_0919).
(2) 1-(5-Phospho-D-ribosyl)-ATP => Phosphoribosyl-AMP. 1-(5-Phospho-D-ribosyl)-ATP + H2O <=> Phosphoribosyl-AMP + Diphosphate (R04035, EC 3.6.1.31). Catalysed by phosphoribosyl-ATP pyrophosphohydrolase: hisE (NMBB_0666).
(3) Phosphoribosyl-AMP => 5-(5-Phospho-D-ribosylaminoformimino)-1-(5-phosphoribosyl)-imidazole-4-carboxamide. Phosphoribosyl-AMP + H2O <=> 5-(5-Phospho-D-ribosylaminoformimino)-1-(5-phosphoribosyl)-imidazole-4-carboxamide (R04037, EC 3.5.4.19). Catalysed by phosphoribosyl-AMP cyclohydrolase: hisI (NMBB_0702).
(4) 5-(5-Phospho-D-ribosylaminoformimino)-1-(5-phosphoribosyl)-imidazole-4-carboxamide <=> N-(5'-Phospho-D-1'-ribulosylformimino)-5-amino-1-(5''-phospho-D-ribosyl)-4-imidazolecarboxamide (R04640, EC 5.3.1.16). Catalysed by phosphoribosylformimino-5-aminoimidazole carboxamide ribotide isomerase: hisA (NMBB_0704).
(5) N-(5'-Phospho-D-1'-ribulosylformimino)-5-amino-1-(5''-phospho-D-ribosyl)-4-imidazolecarboxamide => D-erythro-1-(Imidazol-4-yl)glycerol 3-phosphate. N-(5'-Phospho-D-1'-ribulosylformimino)-5-amino-1-(5''-phospho-D-ribosyl)-4-imidazolecarboxamide + L-Glutamine <=> D-erythro-1-(Imidazol-4-yl)glycerol 3-phosphate + 1-(5'-Phosphoribosyl)-5-amino-4-imidazolecarboxamide + L-Glutamate (R04558, EC 4.3.2.10). Catalysed by imidazole glycerol-phosphate synthase subunit HisF: hisF (NMBB_0703); imidazole glycerol-phosphate synthase subunit HisH: NMBB_0705.
(6) D-erythro-1-(Imidazol-4-yl)glycerol 3-phosphate => 3-(Imidazol-4-yl)-2-oxopropyl phosphate. D-erythro-1-(Imidazol-4-yl)glycerol 3-phosphate <=> 3-(Imidazol-4-yl)-2-oxopropyl phosphate + H2O (R03457, EC 4.2.1.19). Catalysed by imidazoleglycerol-phosphate dehydratase: NMBB_1813.
(7) 3-(Imidazol-4-yl)-2-oxopropyl phosphate <=> L-Histidinol phosphate. L-Histidinol phosphate + 2-Oxoglutarate <=> 3-(Imidazol-4-yl)-2-oxopropyl phosphate + L-Glutamate (R03243, EC 2.6.1.9). Catalysed by histidinol-phosphate aminotransferase: NMBB_1812.
(8) L-Histidinol phosphate => L-Histidinol. L-Histidinol phosphate + H2O <=> L-Histidinol + Orthophosphate (R03013, EC 3.1.3.15). Catalysed by histidinol-phosphatase: NMBB_1212.
(9) L-Histidinol => L-Histidinal. L-Histidinol + NAD+ <=> L-Histidinal + NADH + H+ (R03012, EC 1.1.1.23). Catalysed by histidinol dehydrogenase: NMBB_1811.
(10) L-Histidinal => L-Histidine. L-Histidinal + H2O + NAD+ <=> L-Histidine + NADH + H+ (R01163, EC 1.1.1.23). Catalysed by histidinol dehydrogenase: NMBB_1811.

Further reactions
- L-Glutamate + L-Cysteine => gamma-L-Glutamyl-L-cysteine. ATP + L-Glutamate + L-Cysteine <=> ADP + Orthophosphate + gamma-L-Glutamyl-L-cysteine (R00894, EC 6.3.2.2). Catalysed by glutamate---cysteine ligase: NMBB_1364.

Modules complete in this genome
- Histidine biosynthesis, PRPP => histidine (M00026)
